One subsystem of Path2Models BMID000000142559, a genome-scale metabolic model of Clostridium acidurici (strain ATCC 7906 / DSM 604 / KCTC 5404 / 9a): 29 reactions and 20 genes.
The model assigns no subsystems; reactions are grouped by the KEGG pathway of their KEGG reaction, so a group may be only a fragment of its pathway. Arrows are two-way because the pipeline did not curate directions.

- H2O + D-glyceraldehyde 3-phosphate + L-tryptophan zwitterion <-> L-serine + (1S,2R)-1-C-(indol-3-yl)glycerol 3-phosphate(2-) in the intracellular. L-serine hydro-lyase [adding 1-C-(indol-3-yl)glycerol 3-phosphate; L-tryptophan and glyceraldehyde-3-phosphate-forming] (EC 4.2.1.20), encoded by Curi_c06750 or Curi_c06760.
- indole + D-glyceraldehyde 3-phosphate <-> (1S,2R)-1-C-(indol-3-yl)glycerol 3-phosphate(2-) in the intracellular. (1S,2R)-1-C-(indol-3-yl)glycerol 3-phosphate D-glyceraldehyde-3-phosphate-lyase (EC 4.1.2.8, 4.2.1.20), encoded by Curi_c06760.
- H(+) + 1-(2-carboxylatophenylamino)-1-deoxy-D-ribulose 5-phosphate(3-) <-> CO(2) + H2O + (1S,2R)-1-C-(indol-3-yl)glycerol 3-phosphate(2-) in the intracellular. 1-(2-Carboxyphenylamino)-1-deoxy-D-ribulose-5-phosphate carboxy-lyase(cyclizing) (EC 4.1.1.48), encoded by Curi_c06730.
- H(+) + prephenate <-> CO(2) + H2O + keto-phenylpyruvate in the intracellular. prephenate hydro-lyase (decarboxylating; phenylpyruvate-forming) (EC 1.3.1.12, 4.2.1.51, 4.2.1.91), encoded by Curi_c12230.
- H(+) + L-arogenate(1-) <-> CO(2) + H2O + L-phenylalanine in the intracellular. L-arogenate hydro-lyase (decarboxylating; L-phenylalanine-forming) (EC 4.2.1.51, 4.2.1.91), encoded by Curi_c12230.
- prephenate + NAD(+) <-> NADH(2-) + CO(2) + 3-(4-hydroxyphenyl)pyruvate in the intracellular. Prephenate:NAD+ oxidoreductase(decarboxylating) (EC 1.3.1.12, 1.3.1.43, 1.3.1.52), encoded by Curi_c12190.
- 2-oxoglutarate + L-tyrosine zwitterion <-> 3-(4-hydroxyphenyl)pyruvate + L-glutamate in the intracellular. L-tyrosine:2-oxoglutarate aminotransferase (EC 2.6.1.1, 2.6.1.5, 2.6.1.57, 2.6.1.9), encoded by Curi_c15360 or Curi_c23220 or Curi_c28650.
- CO(2) + 3-(4-hydroxyphenyl)pyruvate + NADPH <-> NADP(+) + prephenate in the intracellular. Prephenate:NADP+ oxidoreductase(decarboxylating) (EC 1.3.1.13, 1.3.1.43), encoded by Curi_c12190.
- H(+) + NADPH + 3-Dehydroshikimate <-> NADP(+) + shikimate in the intracellular. Shikimate:NADP+ 3-oxidoreductase (EC 1.1.1.25, 1.1.1.282), encoded by Curi_c13650.
- H(+) + 3-phosphoshikimate + ADP <-> ATP + shikimate in the intracellular. ATP:shikimate 3-phosphotransferase (EC 2.7.1.71), encoded by Curi_c12240.
- 3-Dehydroshikimate + pyrroloquinoline quinol(3-) <-> pyrroloquinoline quinone + shikimate in the intracellular. Shikimate:pyrroloquinoline-quinone 3-oxidoreductase (EC 1.1.5.8, 1.1.99.25), encoded by Curi_c13650.
- H(+) + NADH(2-) + 3-Dehydroshikimate <-> shikimate + NAD(+) in the intracellular. shikimate:NAD+ 3-oxidoreductase (EC 1.1.1.-, 1.1.1.25, 1.1.1.282), encoded by Curi_c13650.
- H2O + NAD(+) + L-phenylalanine <-> H(+) + NADH(2-) + NH4(+) + keto-phenylpyruvate in the intracellular. L-phenylalanine:NAD+ oxidoreductase (deaminating) (EC 1.4.1.20, 1.4.1.9), encoded by Curi_c15360 or Curi_c23220 or Curi_c28650.
- H(+) + anthranilate + H2O + pyruvate <-> NH4(+) + chorismate(2-) in the intracellular. chorismate pyruvate-lyase (amino-accepting; anthranilate-forming) (EC 4.1.3.27), encoded by Curi_c06710.
- chorismate(2-) + phosphate <-> 5-O-(1-carboxylatovinyl)-3-phosphonatoshikimate in the intracellular. 5-O-(1-Carboxyvinyl)-3-phosphoshikimate phosphate-lyase (chorismate-forming) (EC 4.2.3.5), encoded by Curi_c12220.
- 3-phosphoshikimate + phosphoenolpyruvate <-> 5-O-(1-carboxylatovinyl)-3-phosphonatoshikimate + phosphate in the intracellular. Phosphoenolpyruvate:3-phosphoshikimate 5-O-(1-carboxyvinyl)-transferase (EC 2.5.1.19), encoded by Curi_c12210.
- H(+) + anthranilate + pyruvate + L-glutamate <-> chorismate(2-) + L-glutamine zwitterion in the intracellular. Chorismate pyruvate-lyase (amino-accepting) (EC 4.1.3.27), encoded by Curi_c06710.
- chorismate(2-) <-> prephenate in the intracellular. Chorismate pyruvatemutase (EC 5.4.99.5), encoded by Curi_c00710 or Curi_c12230.
- H2O + dioxygen + L-phenylalanine <-> NH4(+) + keto-phenylpyruvate + hydrogen peroxide in the intracellular. L-Phenylalanine:oxygen oxidoreductase (deaminating) (EC 1.4.3.2), encoded by Curi_c15360 or Curi_c23220 or Curi_c28650.
- H(+) + H2O + dioxygen + L-tyrosine zwitterion <-> H(+) + NH4(+) + 3-(4-hydroxyphenyl)pyruvate + hydrogen peroxide in the intracellular. L-Tyrosine:oxygen oxidoreductase (deaminating) (EC 1.4.3.2), encoded by Curi_c15360 or Curi_c23220 or Curi_c28650.
- pyruvate + L-tyrosine zwitterion <-> 3-(4-hydroxyphenyl)pyruvate + L-alanine zwitterion in the intracellular. L-tyrosine:pyruvate aminotransferase (EC 2.6.1.58), encoded by Curi_c15360 or Curi_c23220 or Curi_c28650.
- pyruvate + L-phenylalanine <-> keto-phenylpyruvate + L-alanine zwitterion in the intracellular. L-phenylalanine:pyruvate aminotransferase (EC 2.6.1.58), encoded by Curi_c15360 or Curi_c23220 or Curi_c28650.
- 2-oxoglutarate + L-phenylalanine <-> keto-phenylpyruvate + L-glutamate in the intracellular. L-Phenylalanine:2-oxoglutarate aminotransferase (EC 2.6.1.1, 2.6.1.24, 2.6.1.42, 2.6.1.5, 2.6.1.57, 2.6.1.58, 2.6.1.60, 2.6.1.7, 2.6.1.9), encoded by Curi_c28650 or Curi_c15360 or Curi_c23220.
- H2O + L-tryptophan zwitterion <-> indole + L-serine in the intracellular. L-serine hydro-lyase (adding indole; L-tryptophan-forming) (EC 4.2.1.122, 4.2.1.20), encoded by Curi_c06750 or Curi_c06760.
- H2O + D-erythrose 4-phosphate(2-) + phosphoenolpyruvate <-> 7-phospho-2-dehydro-3-deoxy-D-arabino-heptonate + phosphate in the intracellular. Phosphoenolpyruvate:D-erythrose-4-phosphate C-(1-carboxyvinyl)transferase (phosphate hydrolysing, 2-carboxy-2-oxoethyl-forming) (EC 2.5.1.54, 4.1.2.15), encoded by Curi_c12180 or Curi_c15260.
- (-)-3-dehydroquinate + phosphate <-> 7-phospho-2-dehydro-3-deoxy-D-arabino-heptonate in the intracellular. 2-Dehydro-3-deoxy-D-arabino-heptonate 7-phosphate phosphate-lyase (cyclyzing) (EC 4.2.3.4, 4.6.1.3), encoded by Curi_c12200.
- anthranilate + 5-phosphoribosyl diphosphate <-> diphosphate(3-) + N-(5-phosphonato-beta-D-ribosyl)anthranilate in the intracellular. N-(5-Phospho-D-ribosyl)anthranilate:pyrophosphate phosphoribosyl-transferase (EC 2.4.2.18), encoded by Curi_c06720.
- N-(5-phosphonato-beta-D-ribosyl)anthranilate <-> 1-(2-carboxylatophenylamino)-1-deoxy-D-ribulose 5-phosphate(3-) in the intracellular. N-(5-Phospho-beta-D-ribosyl)anthranilate ketol-isomerase (EC 5.3.1.24), encoded by Curi_c06740.
- H2O + 3-Dehydroshikimate <-> (-)-3-dehydroquinate in the intracellular. 3-Dehydroquinate hydro-lyase (EC 4.2.1.10), encoded by Curi_c12250.

Genes: Curi_c06750, Curi_c06760, Curi_c15360, Curi_c23220, Curi_c28650, Curi_c12180, Curi_c15260, Curi_c12220, Curi_c06730, Curi_c06740, Curi_c06720, Curi_c06710, Curi_c00710, Curi_c12230, Curi_c12190, Curi_c12210, Curi_c12240, Curi_c13650, Curi_c12250, Curi_c12200

Subsystem: Phenylalanine, tyrosine and tryptophan biosynthesis